Lysine biosynthesis in Fusobacterium varium
Subsystem of 856.21 (emmamglass/PATHGENN), a genome-scale metabolic model of Fusobacterium varium. It holds 11 reactions and 30 genes.
The model file names no subsystems; reactions are grouped by the subsystem or pathway that their identifiers have in BiGG, VMH, KEGG or MetaCyc, so a group may be only a fragment of its pathway.
Identifiers like fva:FV113G1_02270 are KEGG genes, often of other species, which seem to stand in for this genome's matching genes.

reaction | equation | compartment | EC | gene rule | PMID
N-Succinyl-LL-2,6-diaminoheptanedioate amidohydrolase | N-Succinyl-L-2,6-diaminopimelate + H2O ⇌ LL-2,6-Diaminopimelate + Succinate | cytosol | 3.5.1.18 | fva:FV113G1_02270 or fva:FV113G1_00390 or ful:C4N20_01805 or skl:C7J89_02830 or bcoh:BC6307_06000 or bmur:ABE28_002465 or fva:FV113G1_24720 or fva:FV113G1_12630 | -
N6-Acetyl-LL-2,6-diaminoheptanedioate amidohydrolase | N-acetyl-LL-2,6-diaminopimelate + H2O ⇌ LL-2,6-Diaminopimelate + Acetate | cytosol | 3.5.1.47 | cdf:CD630_32210 or roc:HF520_15070 | -
DAPE | LL-2,6-Diaminopimelate ⇌ meso-2,6-Diaminopimelate | cytosol | 5.1.1.7 | fva:FV113G1_23240 | -
DAP-decarboxylase | meso-2,6-Diaminopimelate + H+ → L-Lysine + CO2 | cytosol | 4.1.1.20 | caer:CSV91_01285 or fva:FV113G1_23260 | -
Udp-N-Acetylmuramoyl-L-Alanyl-D-Glutamate:(L)-Meso-2,6-Diaminoheptanedioate Gamma-Ligase (Adp-Forming) | UDP-N-acetylmuramoyl-L-alanyl-D-glutamate + ATP + meso-2,6-Diaminopimelate → UDP-N-acetylmuramoyl-L-alanyl-D-gamma-glutamyl-meso-2-6-diaminopimelate + ADP + Phosphate + H+ | cytosol | 6.3.2.13 | fva:FV113G1_32540 or ful:C4N20_07725 or dvn:HQ394_11135 | -
UDP-N-acetylmuramoyl-L-alanyl-D-glutamyl-meso-2,6-diaminopimeloyl-D-alanyl-D-alanine synthetase | Ala-Ala + UDP-N-acetylmuramoyl-L-alanyl-D-gamma-glutamyl-meso-2-6-diaminopimelate + ATP ⇌ UDP-N-acetylmuramoyl-L-alanyl-D-glutamyl-6-carboxy-L-lysyl-D-alanyl- D-alanine + ADP + Phosphate + H+ | cytosol | 6.3.2.10, 6.3.2.15 | hmo:HM1_1592 or halk:CUU95_12670 or fva:FV113G1_35050 or upv:EJN92_15375 or thu:AC731_011185 | -
2-Aminoadipic Aminotransferase | L-2-Aminoadipate + 2-Oxoglutarate ⇌ 2-Oxoadipate + L-Glutamate | cytosol | 2.6.1.39 | has:Halsa_2304 or cazo:G3A45_01270 or fva:FV113G1_10520 or cfm:BJL90_12675 or fva:FV113G1_30650 or ful:C4N20_08565 | -
Acetyl-L,L-diaminopimelate aminotransferase | 2-Oxoglutarate + N-acetyl-LL-2,6-diaminopimelate ⇌ L-Glutamate + L-2-Acetamido-6-oxopimelate | cytosol | 2.6.1.- | ful:C4N20_04130 | -
Acetyl-CoA:L-2,3,4,5-tetrahydrodipicolinate N2-acetyltransferase | H2O + Acetyl-CoA + tetrahydrodipicolinate ⇌ L-2-Acetamido-6-oxopimelate + CoA | cytosol | 2.3.1.89 | fva:FV113G1_08670 | -
(S)-2,3,4,5-tetrahydropyridine-2,6-dicarboxylate:NAD(P)+ oxidoreductase | tetrahydrodipicolinate + NAD ⇌ Dihydrodipicolinate + NADH + H+ | cytosol | 1.3.1.26 | ful:C4N20_04140 | -
(S)-2,3,4,5-tetrahydropyridine-2,6-dicarboxylate:NAD(P)+ oxidoreductase | NADP + tetrahydrodipicolinate ⇌ NADPH + H+ + Dihydrodipicolinate | cytosol | 1.3.1.26 | ful:C4N20_04140 | -

Genes: hmo:HM1_1592, halk:CUU95_12670, fva:FV113G1_35050, upv:EJN92_15375, thu:AC731_011185, fva:FV113G1_02270, fva:FV113G1_00390, ful:C4N20_01805, skl:C7J89_02830, bcoh:BC6307_06000, bmur:ABE28_002465, fva:FV113G1_24720, fva:FV113G1_12630, has:Halsa_2304, cazo:G3A45_01270, fva:FV113G1_10520, cfm:BJL90_12675, fva:FV113G1_30650, ful:C4N20_08565, ful:C4N20_04140, cdf:CD630_32210, roc:HF520_15070, caer:CSV91_01285, fva:FV113G1_23260, fva:FV113G1_32540, ful:C4N20_07725, dvn:HQ394_11135, fva:FV113G1_08670, fva:FV113G1_23240, ful:C4N20_04130